One subsystem of 199.901 (emmamglass/Bacterial_Pathogens_GENRE_Database), a genome-scale metabolic model of Campylobacter concisus: 6 reactions and 1 gene.
The model file names no subsystems; reactions are grouped by the subsystem or pathway that their identifiers have in BiGG, VMH, KEGG or MetaCyc, so a group may be only a fragment of its pathway.
Identifiers like cco:CCC13826_2194 are KEGG genes, often of other species, which seem to stand in for this genome's matching genes.

reaction | equation | compartment | EC | gene rule | PMID
2-(2'-methylthio)ethylmalate hydroxymutase | 2-(2'-Methylthio)ethylmalate <=> 3-(2'-Methylthio)ethylmalate | cytosol | 5.4.4.- | cco:CCC13826_2194 | -
2-(3'-methylthio)heptylmalate hydroxymutase | 2-(7'-Methylthio)heptylmalate <=> 3-(7'-Methylthio)heptylmalate | cytosol | 5.4.4.- | cco:CCC13826_2194 | -
2-(3'-methylthio)butylmalate hydroxymutase | 2-(4'-Methylthio)butylmalate <=> 3-(4'-Methylthio)butylmalate | cytosol | 5.4.4.- | cco:CCC13826_2194 | -
2-(3'-methylthio)pentylmalate hydroxymutase | 2-(5'-Methylthio)pentylmalate <=> 3-(5'-Methylthio)pentylmalate | cytosol | 5.4.4.- | cco:CCC13826_2194 | -
2-(3'-methylthio)hexylmalate hydroxymutase | 2-(6'-Methylthio)hexylmalate <=> 3-(6'-Methylthio)hexylmalate | cytosol | 5.4.4.- | cco:CCC13826_2194 | -
2-(3'-methylthio)propylmalate hydroxymutase | 2-(3'-Methylthio)propylmalate <=> 3-(3'-Methylthio)propylmalate | cytosol | 5.4.4.- | cco:CCC13826_2194 | -

Subsystem: Glucosinolate biosynthesis